A KEGG organism pathway
Organism: Variovorax sp. PAMC 28711 (Prokaryotes > Bacteria > Betaproteobacteria > Variovorax)
Derived from the reference map by orthology, which does not show that the pathway is active here.

Reaction sequence 1
1. 5-Phospho-alpha-D-ribose 1-diphosphate + L-Glutamine => 5-Phosphoribosylamine. 5-Phosphoribosylamine + Diphosphate + L-Glutamate <=> L-Glutamine + 5-Phospho-alpha-D-ribose 1-diphosphate + H2O (R01072, EC 2.4.2.14). Catalysed by amidophosphoribosyltransferase: AX767_03885.
2. 5-Phosphoribosylamine => 5'-Phosphoribosylglycinamide. ATP + 5-Phosphoribosylamine + Glycine <=> ADP + Orthophosphate + 5'-Phosphoribosylglycinamide (R04144, EC 6.3.4.13). Catalysed by phosphoribosylamine---glycine ligase: AX767_19280.
3. 5'-Phosphoribosylglycinamide => 5'-Phosphoribosyl-N-formylglycinamide. 10-Formyltetrahydrofolate + 5'-Phosphoribosylglycinamide <=> Tetrahydrofolate + 5'-Phosphoribosyl-N-formylglycinamide (R04325, EC 2.1.2.2). Catalysed by phosphoribosylglycinamide formyltransferase 1: AX767_14575. Alternatively: Formate + ATP + 5'-Phosphoribosylglycinamide <=> ADP + Orthophosphate + 5'-Phosphoribosyl-N-formylglycinamide (R06974, EC 6.3.1.21). Catalysed by phosphoribosylglycinamide formyltransferase 2: AX767_07710.
4. 5'-Phosphoribosyl-N-formylglycinamide => 2-(Formamido)-N1-(5'-phosphoribosyl)acetamidine. ATP + 5'-Phosphoribosyl-N-formylglycinamide + L-Glutamine + H2O <=> ADP + Orthophosphate + 2-(Formamido)-N1-(5'-phosphoribosyl)acetamidine + L-Glutamate (R04463, EC 6.3.5.3). Catalysed by phosphoribosylformylglycinamidine synthase: AX767_20185.
5. 2-(Formamido)-N1-(5'-phosphoribosyl)acetamidine => Aminoimidazole ribotide. ATP + 2-(Formamido)-N1-(5'-phosphoribosyl)acetamidine <=> ADP + Orthophosphate + Aminoimidazole ribotide (R04208, EC 6.3.3.1). Catalysed by phosphoribosylformylglycinamidine cyclo-ligase: AX767_15465.
6. Aminoimidazole ribotide => 5-Carboxyamino-1-(5-phospho-D-ribosyl)imidazole. ATP + Aminoimidazole ribotide + HCO3- <=> ADP + Orthophosphate + 5-Carboxyamino-1-(5-phospho-D-ribosyl)imidazole (R07404, EC 6.3.4.18). Catalysed by 5-(carboxyamino)imidazole ribonucleotide synthase: AX767_11460.
7. 5-Carboxyamino-1-(5-phospho-D-ribosyl)imidazole <=> 1-(5-Phospho-D-ribosyl)-5-amino-4-imidazolecarboxylate (R07405, EC 5.4.99.18). Catalysed by 5-(carboxyamino)imidazole ribonucleotide mutase: AX767_11455.
8. 1-(5-Phospho-D-ribosyl)-5-amino-4-imidazolecarboxylate <=> 1-(5'-Phosphoribosyl)-5-amino-4-(N-succinocarboxamide)-imidazole. ATP + 1-(5-Phospho-D-ribosyl)-5-amino-4-imidazolecarboxylate + L-Aspartate <=> ADP + Orthophosphate + 1-(5'-Phosphoribosyl)-5-amino-4-(N-succinocarboxamide)-imidazole (R04591, EC 6.3.2.6). Catalysed by phosphoribosylaminoimidazole-succinocarboxamide synthase: AX767_11410.
9. 1-(5'-Phosphoribosyl)-5-amino-4-(N-succinocarboxamide)-imidazole <=> 1-(5'-Phosphoribosyl)-5-amino-4-imidazolecarboxamide. 1-(5'-Phosphoribosyl)-5-amino-4-(N-succinocarboxamide)-imidazole <=> Fumarate + 1-(5'-Phosphoribosyl)-5-amino-4-imidazolecarboxamide (R04559, EC 4.3.2.2). Catalysed by adenylosuccinate lyase: AX767_11190.
10. 1-(5'-Phosphoribosyl)-5-amino-4-imidazolecarboxamide => 1-(5'-Phosphoribosyl)-5-formamido-4-imidazolecarboxamide. 10-Formyltetrahydrofolate + 1-(5'-Phosphoribosyl)-5-amino-4-imidazolecarboxamide <=> Tetrahydrofolate + 1-(5'-Phosphoribosyl)-5-formamido-4-imidazolecarboxamide (R04560, EC 2.1.2.3). Catalysed by phosphoribosylaminoimidazolecarboxamide formyltransferase / IMP cyclohydrolase: purH (AX767_13675).
11. 1-(5'-Phosphoribosyl)-5-formamido-4-imidazolecarboxamide <=> IMP. IMP + H2O <=> 1-(5'-Phosphoribosyl)-5-formamido-4-imidazolecarboxamide (R01127, EC 3.5.4.10). Catalysed by phosphoribosylaminoimidazolecarboxamide formyltransferase / IMP cyclohydrolase: purH.

Reaction sequence 2 (genes listed for only part of it)
1. AMP => IMP. Reaction R00181. No gene is listed for this step.
2. IMP => Inosine. IMP + H2O <=> Inosine + Orthophosphate (R01126, EC 3.1.3.5). Catalysed by 5'-nucleotidase: AX767_05970; 5'/3'-nucleotidase: AX767_16845.
3. From the substrate of step 1: AMP => Adenosine. AMP + H2O <=> Adenosine + Orthophosphate (R00183, EC 3.1.3.5). Catalysed by 5'-nucleotidase: AX767_05970; 5'/3'-nucleotidase: AX767_16845.
4. Adenosine => Inosine. Adenosine + H2O <=> Inosine + Ammonia (R01560, EC 3.5.4.4). Catalysed by purine-nucleoside/S-methyl-5'-thioadenosine phosphorylase / adenosine deaminase: AX767_01130.
5. Inosine <=> Hypoxanthine. Inosine + Orthophosphate <=> Hypoxanthine + alpha-D-Ribose 1-phosphate (R01863, EC 2.4.2.1). Catalysed by purine-nucleoside/S-methyl-5'-thioadenosine phosphorylase / adenosine deaminase: AX767_01130; purine/pyrimidine-nucleoside phosphorylase: AX767_03915.
6. Hypoxanthine => Xanthine. Hypoxanthine + NAD+ + H2O <=> Xanthine + NADH + H+ (R01768, EC 1.17.1.4). Catalysed by xanthine dehydrogenase YagR molybdenum-binding subunit: AX767_04795; xanthine dehydrogenase YagS FAD-binding subunit: AX767_04790; xanthine dehydrogenase small subunit: AX767_04225; xanthine dehydrogenase large subunit: AX767_04220; xanthine dehydrogenase YagT iron-sulfur-binding subunit: AX767_04785.
7. Xanthine => Urate. Xanthine + NAD+ + H2O <=> Urate + NADH + H+ (R02103, EC 1.17.1.4). Catalysed by xanthine dehydrogenase YagR molybdenum-binding subunit: AX767_04795; xanthine dehydrogenase YagS FAD-binding subunit: AX767_04790; xanthine dehydrogenase small subunit: AX767_04225; xanthine dehydrogenase large subunit: AX767_04220; xanthine dehydrogenase YagT iron-sulfur-binding subunit: AX767_04785.

Reaction sequence 3
1. IMP => Xanthosine 5'-phosphate. IMP + NAD+ + H2O <=> Xanthosine 5'-phosphate + NADH + H+ (R01130, EC 1.1.1.205). Catalysed by IMP dehydrogenase: AX767_19575.
2. Xanthosine 5'-phosphate => GMP. ATP + Xanthosine 5'-phosphate + Ammonia <=> AMP + Diphosphate + GMP (R01230, EC 6.3.5.2). Catalysed by GMP synthase (glutamine-hydrolysing): guaA (AX767_19580). Alternatively: ATP + Xanthosine 5'-phosphate + L-Glutamine + H2O <=> AMP + Diphosphate + GMP + L-Glutamate (R01231, EC 6.3.5.2). Catalysed by GMP synthase (glutamine-hydrolysing): guaA.
3. GMP <=> GDP. ATP + GMP <=> ADP + GDP (R00332, EC 2.7.4.8). Catalysed by guanylate kinase: AX767_14265.
4. GDP <=> GTP. ATP + GDP <=> ADP + GTP (R00330, EC 2.7.4.6). Catalysed by nucleoside-diphosphate kinase: AX767_00760.

Reaction sequence 4
1. ADP => dADP. dADP + Thioredoxin disulfide + H2O <=> Thioredoxin + ADP (R02017, EC 1.17.4.1). Catalysed by ribonucleoside-diphosphate reductase alpha chain: AX767_06750; ribonucleoside-diphosphate reductase beta chain: AX767_06755.
2. dADP <=> dATP. ATP + dADP <=> ADP + dATP (R01137, EC 2.7.4.6). Catalysed by nucleoside-diphosphate kinase: AX767_00760.
3. New starting compound: GDP => dGDP. dGDP + Thioredoxin disulfide + H2O <=> GDP + Thioredoxin (R02019, EC 1.17.4.1). Catalysed by ribonucleoside-diphosphate reductase alpha chain: AX767_06750; ribonucleoside-diphosphate reductase beta chain: AX767_06755.
4. dGDP <=> dGTP. ATP + dGDP <=> ADP + dGTP (R01857, EC 2.7.4.6). Catalysed by nucleoside-diphosphate kinase: AX767_00760.
5. New starting compound: CDP => dCDP. dCDP + Thioredoxin disulfide + H2O <=> Thioredoxin + CDP (R02024, EC 1.17.4.1). Catalysed by ribonucleoside-diphosphate reductase alpha chain: AX767_06750; ribonucleoside-diphosphate reductase beta chain: AX767_06755.
6. dCDP => dCTP. ATP + dCDP <=> ADP + dCTP (R02326, EC 2.7.4.6). Catalysed by nucleoside-diphosphate kinase: AX767_00760.
7. New starting compound: UDP => dUDP. dUDP + Thioredoxin disulfide + H2O <=> Thioredoxin + UDP (R02018, EC 1.17.4.1). Catalysed by ribonucleoside-diphosphate reductase alpha chain: AX767_06750; ribonucleoside-diphosphate reductase beta chain: AX767_06755.
8. dUDP => dUTP. ATP + dUDP <=> ADP + dUTP (R02331, EC 2.7.4.6). Catalysed by nucleoside-diphosphate kinase: AX767_00760.

Reaction sequence 5
1. GMP => Guanosine. GMP + H2O <=> Guanosine + Orthophosphate (R01227, EC 3.1.3.5). Catalysed by 5'-nucleotidase: AX767_05970; 5'/3'-nucleotidase: AX767_16845.
2. Guanosine <=> Guanine. Guanosine + Orthophosphate <=> Guanine + alpha-D-Ribose 1-phosphate (R02147, EC 2.4.2.1). Catalysed by purine-nucleoside/S-methyl-5'-thioadenosine phosphorylase / adenosine deaminase: AX767_01130; purine/pyrimidine-nucleoside phosphorylase: AX767_03915.
3. Guanine => Xanthine. Guanine + H2O <=> Xanthine + Ammonia (R01676, EC 3.5.4.3). Catalysed by guanine deaminase: AX767_04170.
4. Xanthine => Urate. Reaction R02103 (AX767_04795, AX767_04790, AX767_04225, AX767_04220, AX767_04785), as in step 7 of reaction sequence 2.

Reaction sequence 6 (genes listed for only part of it)
1. Xanthine => Urate. Reaction R02103 (AX767_04795, AX767_04790, AX767_04225, AX767_04220, AX767_04785), as in step 7 of reaction sequence 2.
2. Urate => 5-Hydroxyisourate. Urate + NADH + H+ + Oxygen <=> 5-Hydroxyisourate + NAD+ + H2O (R09514, EC 1.14.13.113). Catalysed by FAD-dependent urate hydroxylase: AX767_01600.
3. 5-Hydroxyisourate => 5-Hydroxy-2-oxo-4-ureido-2,5-dihydro-1H-imidazole-5-carboxylate. 5-Hydroxyisourate + H2O <=> 5-Hydroxy-2-oxo-4-ureido-2,5-dihydro-1H-imidazole-5-carboxylate (R06601, EC 3.5.2.17). Catalysed by 5-hydroxyisourate hydrolase: AX767_04265, AX767_15885.
4. 5-Hydroxy-2-oxo-4-ureido-2,5-dihydro-1H-imidazole-5-carboxylate => (S)-Allantoin. Reaction R06604. No gene is listed for this step.
5. (S)-Allantoin <=> Allantoate. (S)-Allantoin + H2O <=> Allantoate (R02425, EC 3.5.2.5). Catalysed by allantoinase: AX767_04275.
6. Allantoate <=> Urea. Reaction R02422. No gene is listed for this step.

Reaction sequence 7 (genes listed for only part of it)
1. IMP => N6-(1,2-Dicarboxyethyl)-AMP. Reaction R01135. No gene is listed for this step.
2. N6-(1,2-Dicarboxyethyl)-AMP => AMP. N6-(1,2-Dicarboxyethyl)-AMP <=> Fumarate + AMP (R01083, EC 4.3.2.2). Catalysed by adenylosuccinate lyase: AX767_11190.
3. AMP <=> ADP. ATP + AMP <=> 2 ADP (R00127, EC 2.7.4.3). Catalysed by adenylate kinase: AX767_19020.
4. ADP <=> ATP. ATP + NDP <=> ADP + Nucleoside triphosphate (R00331, EC 2.7.4.6). Catalysed by nucleoside-diphosphate kinase: AX767_00760.

Further reactions
- D-Ribose 5-phosphate => 5-Phospho-alpha-D-ribose 1-diphosphate. ATP + D-Ribose 5-phosphate <=> AMP + 5-Phospho-alpha-D-ribose 1-diphosphate (R01049, EC 2.7.6.1). Catalysed by ribose-phosphate pyrophosphokinase: AX767_14180.
- AMP => Adenine. AMP + H2O <=> Adenine + D-Ribose 5-phosphate (R00182, EC 3.2.2.4). Catalysed by AMP nucleosidase: AX767_07655.
- Adenine => Hypoxanthine. Adenine + H2O <=> Hypoxanthine + Ammonia (R01244, EC 3.5.4.2). Catalysed by adenine deaminase: AX767_04180.
- dAMP <=> dADP. ATP + dAMP <=> ADP + dADP (R01547, EC 2.7.4.3). Catalysed by adenylate kinase: AX767_19020.
- dAMP <=> Deoxyadenosine. dAMP + H2O <=> Deoxyadenosine + Orthophosphate (R02088, EC 3.1.3.5). Catalysed by 5'-nucleotidase: AX767_05970; 5'/3'-nucleotidase: AX767_16845.
- Adenosine <=> AMP. ATP + Adenosine <=> ADP + AMP (R00185, EC 2.7.1.20). Catalysed by adenosine kinase: AX767_06765.
- Adenosine <=> Adenine. Adenosine + Orthophosphate <=> Adenine + alpha-D-Ribose 1-phosphate (R01561, EC 2.4.2.1). Catalysed by purine-nucleoside/S-methyl-5'-thioadenosine phosphorylase / adenosine deaminase: AX767_01130; purine/pyrimidine-nucleoside phosphorylase: AX767_03915.
- Xanthosine 5'-phosphate => Xanthosine. Xanthosine 5'-phosphate + H2O <=> Xanthosine + Orthophosphate (R02719, EC 3.1.3.5). Catalysed by 5'-nucleotidase: AX767_05970; 5'/3'-nucleotidase: AX767_16845.
- Xanthosine <=> Xanthine. Xanthosine + Orthophosphate <=> Xanthine + alpha-D-Ribose 1-phosphate (R02297, EC 2.4.2.1). Catalysed by purine/pyrimidine-nucleoside phosphorylase: AX767_03915.
- (S)-Allantoin <=> (R)(-)-Allantoin (R03925, EC 5.1.99.3). Catalysed by allantoin racemase: AX767_10430.
- Urea => HCO3- + Ammonia. Urea + 2 H2O <=> HCO3- + 2 Ammonia (R13420, EC 3.5.1.5). Catalysed by urease subunit alpha: ureC (AX767_14370); urease subunit beta: ureB (AX767_14375); urease subunit gamma: ureA (AX767_14385).
- ATP => 3',5'-Cyclic AMP. ATP <=> 3',5'-Cyclic AMP + Diphosphate (R00089, EC 4.6.1.1). Catalysed by adenylate cyclase: AX767_11090, AX767_19805.
- GMP => IMP. IMP + Ammonia + NADP+ <=> GMP + NADPH + H+ (R01134, EC 1.7.1.7). Catalysed by GMP reductase: AX767_15600.
- dGTP => dGMP. dGTP + H2O <=> dGMP + Diphosphate (R01855, EC 3.6.1.-). Catalysed by XTP/dITP diphosphohydrolase: AX767_14290.
- dGMP <=> Deoxyguanosine. dGMP + H2O <=> Deoxyguanosine + Orthophosphate (R01968, EC 3.1.3.5). Catalysed by 5'-nucleotidase: AX767_05970; 5'/3'-nucleotidase: AX767_16845.
- dGMP <=> dGDP. ATP + dGMP <=> ADP + dGDP (R02090, EC 2.7.4.8). Catalysed by guanylate kinase: AX767_14265.
- N6-Succino-2-amino-2'-deoxyadenylate => dZMP. N6-Succino-2-amino-2'-deoxyadenylate <=> dZMP + Fumarate (R12851, EC 4.3.2.2). Catalysed by adenylosuccinate lyase: AX767_11190.
- dZMP => dZDP. dZMP + ATP <=> dZDP + ADP (R12852, EC 2.7.4.8). Catalysed by guanylate kinase: AX767_14265.
- dZDP => dZTP. dZDP + ATP <=> dZTP + ADP (R12853, EC 2.7.4.6). Catalysed by nucleoside-diphosphate kinase: AX767_00760.
- dGTP => Deoxyguanosine. dGTP + H2O <=> Deoxyguanosine + Triphosphate (R01856, EC 3.1.5.1). Catalysed by dGTPase: AX767_05600.
- GTP => Guanosine 3'-diphosphate 5'-triphosphate. ATP + GTP <=> AMP + Guanosine 3'-diphosphate 5'-triphosphate (R00429, EC 2.7.6.5). Catalysed by GTP pyrophosphokinase: AX767_18765; GTP diphosphokinase / guanosine-3',5'-bis(diphosphate) 3'-diphosphatase: AX767_14255.
- Guanosine 3'-diphosphate 5'-triphosphate <=> Guanosine 3',5'-bis(diphosphate). Guanosine 3'-diphosphate 5'-triphosphate + H2O <=> Guanosine 3',5'-bis(diphosphate) + Orthophosphate (R03409, EC 3.6.1.11, 3.6.1.40). Catalysed by exopolyphosphatase / guanosine-5'-triphosphate,3'-diphosphate pyrophosphatase: AX767_00180.
- Guanosine 3',5'-bis(diphosphate) <=> GDP. Guanosine 3',5'-bis(diphosphate) + H2O <=> GDP + Diphosphate (R00336, EC 3.1.7.2). Catalysed by GTP diphosphokinase / guanosine-3',5'-bis(diphosphate) 3'-diphosphatase: AX767_14255.
- GTP => 3',5'-Cyclic GMP. GTP <=> 3',5'-Cyclic GMP + Diphosphate (R00434, EC 4.6.1.1). Catalysed by adenylate cyclase: AX767_11090, AX767_19805.
- IDP <=> ITP. ATP + IDP <=> ADP + ITP (R00722, EC 2.7.4.6). Catalysed by nucleoside-diphosphate kinase: AX767_00760.
- ITP => IMP. ITP + H2O <=> IMP + Diphosphate (R00720, EC 3.6.1.66). Catalysed by XTP/dITP diphosphohydrolase: AX767_14290.
- ADP-ribose => D-Ribose 5-phosphate. ADP-ribose + H2O <=> AMP + D-Ribose 5-phosphate (R01054, EC 3.6.1.13, 3.6.1.-). Catalysed by ADP-ribose diphosphatase: AX767_02380.
- alpha-D-Ribose 1-phosphate <=> D-Ribose 5-phosphate (R01057, EC 5.4.2.2). Catalysed by phosphoglucomutase: AX767_20205.
- XTP => Xanthosine 5'-phosphate. XTP + H2O <=> Xanthosine 5'-phosphate + Diphosphate (R02720, EC 3.6.1.66). Catalysed by XTP/dITP diphosphohydrolase: AX767_14290.
- dIDP <=> dITP. ATP + dIDP <=> ADP + dITP (R03530, EC 2.7.4.6). Catalysed by nucleoside-diphosphate kinase: AX767_00760.
- dITP => 2'-Deoxyinosine 5'-phosphate. dITP + H2O <=> 2'-Deoxyinosine 5'-phosphate + Diphosphate (R03531, EC 3.6.1.66). Catalysed by XTP/dITP diphosphohydrolase: AX767_14290.
- 3'-AMP => Adenosine. 3'-AMP + H2O <=> Adenosine + Orthophosphate (R01562, EC 3.1.3.6). Catalysed by 5'/3'-nucleotidase: AX767_16845.
- Guanosine 3'-phosphate => Guanosine. Guanosine 3'-phosphate + H2O <=> Guanosine + Orthophosphate (R02148, EC 3.1.3.6). Catalysed by 5'/3'-nucleotidase: AX767_16845.
- Sulfate => Adenylyl sulfate. ATP + Sulfate <=> Diphosphate + Adenylyl sulfate (R00529, EC 2.7.7.4). Catalysed by sulfate adenylyltransferase subunit 1: AX767_20440; sulfate adenylyltransferase subunit 2: AX767_20435.

This pathway is Purine metabolism - Variovorax sp. PAMC 28711.
KEGG pathway vaa00230
Class: Metabolism > Nucleotide metabolism

Modules complete in this genome
- De novo purine biosynthesis, PRPP + glutamine => IMP (M00048)
- Guanine ribonucleotide biosynthesis, IMP => GDP,GTP (M00050)
- Deoxyribonucleotide biosynthesis, ADP/GDP/CDP/UDP => dATP/dGTP/dCTP/dUTP (M00053)
- PRPP biosynthesis, ribose-5P => PRPP (M00005)
- Guanine ribonucleotide degradation, GMP => Urate (M00959)
- Adenine ribonucleotide degradation, AMP => Urate (M00958)
